Alanine and Aspartate Metabolism in an organism or community that the file does not name
Subsystem of model_1 (rafaefarrukh/BSc_Thesis), a genome-scale metabolic model of an organism or community that the file does not name. It holds 7 reactions and 10 genes.
The model file names no subsystems; reactions are grouped by the subsystem or pathway that their identifiers have in BiGG, VMH, KEGG or MetaCyc, so a group may be only a fragment of its pathway.

1. Alanine racemase (ALAR), EC 5.1.1.1
   L-Alanine ⇌ D-Alanine  (cytosol)
   Genes: BHNFPM_00336 or BHNFPM_01953

2. L-alanine transaminase (ALATA_L), EC 2.6.1.2
   2-Oxoglutarate + L-Alanine ⇌ L-Glutamate + Pyruvate  (cytosol)
   Genes: BHNFPM_03436

3. Aspartate transaminase (ASPTA), EC 2.6.1.1
   2-Oxoglutarate + L-Aspartate ⇌ L-Glutamate + Oxaloacetate  (cytosol)
   Genes: BHNFPM_02680

4. E L-alanine-alpha-keto acid aminotransferase (ASPTA6), EC 2.6.1.12
   L-Alanine + Oxaloacetate ⇌ L-Aspartate + Pyruvate  (cytosol)
   Genes: BHNFPM_02201

5. Asparagine synthase (glutamine-hydrolysing) (ASNS1), EC 6.3.5.4
   L-Aspartate + ATP + L-Glutamine + H2O → AMP + L-Asparagine + L-Glutamate + H+ + Diphosphate  (cytosol)
   Genes: BHNFPM_01685 or BHNFPM_03420

6. L-asparaginase (ASNN), EC 3.5.1.1, 3.5.1.38, 3.5.5.4
   L-Asparagine + H2O → L-Aspartate + Ammonium  (cytosol)
   Genes: BHNFPM_02737

7. L-aspartate oxidase (ASPO1), EC 1.4.3.16, 1.4.3.2
   L-Aspartate + H2O + O2 → Hydrogen peroxide + Ammonium + Oxaloacetate  (cytosol)
   Genes: BHNFPM_02233 or BHNFPM_03090

Genes: BHNFPM_00336, BHNFPM_01953, BHNFPM_03436, BHNFPM_02737, BHNFPM_01685, BHNFPM_03420, BHNFPM_02233, BHNFPM_03090, BHNFPM_02680, BHNFPM_02201